Cardiolipin Biosynthesis CL(14:0/i-20:0/i-22:0/23:0) (SMP0204264)

Organism: Homo sapiens
Category: Metabolite Pathway / Metabolic

Description
Cardiolipin (CL) is an important component of the inner mitochondrial membrane where it constitutes about 20% of the total lipid composition. It is essential for the optimal function of numerous enzymes that are involved in mitochondrial energy metabolism (Wikipedia). Cardiolipin biosynthesis occurs mainly in the mitochondria, but there also exists an alternative synthesis route for CDP-diacylglycerol that takes place in the endoplasmic reticulum. This second route may supplement this pathway. All membrane-localized enzymes are coloured dark green in the image. First, dihydroxyacetone phosphate (or glycerone phosphate) from glycolysis is used by the cytosolic enzyme glycerol-3-phosphate dehydrogenase [NAD(+)] to synthesize sn-glycerol 3-phosphate. Second, the mitochondrial outer membrane enzyme glycerol-3-phosphate acyltransferase esterifies an acyl-group to the sn-1 position of sn-glycerol 3-phosphate to form 1-acyl-sn-glycerol 3-phosphate (lysophosphatidic acid or LPA). Third, the enzyme 1-acyl-sn-glycerol-3-phosphate acyltransferase converts LPA into phosphatidic acid (PA or 1,2-diacyl-sn-glycerol 3-phosphate) by esterifying an acyl-group to the sn-2 position of the glycerol backbone. PA is then transferred to the inner mitochondrial membrane to continue cardiolipin synthesis. Fourth, magnesium-dependent phosphatidate cytidylyltransferase catalyzes the conversion of PA into CDP-diacylglycerol. Fifth, CDP-diacylglycerol--glycerol-3-phosphate 3-phosphatidyltransferase synthesizes phosphatidylglycerophosphate (PGP). Sixth, phosphatidylglycerophosphatase and protein-tyrosine phosphatase dephosphorylates PGP to form phosphatidylglycerol (PG). Last, cardiolipin synthase catalyzes the synthesis of cardiolipin by transferring a phosphatidyl group from a second CDP-diacylglycerol to PG. It requires a divalent metal cation cofactor.

References
PMID 16678169, PMID 21173190, PMID 22409430, PMID 16460752, PMID 24549054, PMID 7772607, PMID 14702039, PMID 17974005